1122125.13 (emmamglass/ProbioticsAndWomensHealth): One carbon pool by folate
Organism: Inquilinus limosus DSM 16000
11 reactions and 21 genes.
The model file names no subsystems; reactions are grouped by the subsystem or pathway that their identifiers have in BiGG, VMH, KEGG or MetaCyc, so a group may be only a fragment of its pathway.
Gene identifiers with a prefix, such as age:AA314_08926, appear to be sequence matches in KEGG and can belong to other species.

1. RXN-6321, EC 2.1.2.10
   5-Formyltetrahydrofolate + H+ => 5-10-Methenyltetrahydrofolate + H2O  (cytosol)
   Genes: age:AA314_08926 or pla:Plav_0688 or gbs:GbCGDNIH4_1824

2. N2-Formyl-N1-(5-phospho-D-ribosyl)glycinamide formyltransferase, EC 2.1.2.2
   2 H+ + Tetrahydrofolate + N-Formyl-GAR <=> GAR + H2O + 5-10-Methenyltetrahydrofolate  (cytosol)
   Genes: efv:CHH26_05460 or mmob:F6R98_20350 or ali:AZOLI_1190 or alh:G6N82_13345

3. Methenyltetrahydrofolate Cyclohydrolase, EC 3.5.4.9
   H+ + 10-Formyltetrahydrofolate <=> H2O + 5-10-Methenyltetrahydrofolate  (cytosol)
   Genes: vbs:EGM51_03060 or dmr:Deima_1905 or boo:E2K80_11760

4. Methylenetetrahydrofolate Dehydrogenase (Nadp+), EC 1.5.1.5
   NADPH + 5-10-Methenyltetrahydrofolate <=> NADP + 5-10-Methylenetetrahydrofolate  (cytosol)
   Genes: vbs:EGM51_03060 or dmr:Deima_1905 or boo:E2K80_11760

5. 5-Methyltetrahydrofolate:Nad+ Oxidoreductase, EC 1.5.1.20
   5-10-Methylenetetrahydrofolate + NADH + H+ <=> NAD + 5-Methyltetrahydrofolate  (cytosol)
   Genes: htq:FRZ44_48310 or bbar:RHAL1_02630 or ahu:A6A40_03120

6. 5,10-methylenetetrahydrofolate reductase (FADH)-(NADP), EC 1.5.1.20
   NADPH + H+ + 5-10-Methylenetetrahydrofolate <=> NADP + 5-Methyltetrahydrofolate  (cytosol)
   Genes: htq:FRZ44_48310 or bbar:RHAL1_02630 or ahu:A6A40_03120

7. 5-Formiminotetrahydrofolate ammonia-lyase (cyclizing), EC 4.3.1.4
   5-Formiminotetrahydrofolate + 2 H+ <=> NH3 + 5-10-Methenyltetrahydrofolate  (cytosol)
   Genes: abat:CFX1CAM_0661

8. 5-Formyltetrahydrofolate Cyclo-Ligase, EC 6.3.3.2
   ATP + 5-Formyltetrahydrofolate => ADP + Phosphate + 5-10-Methenyltetrahydrofolate  (cytosol)
   Genes: lpil:LIP_0154 or rhz:RHPLAN_27140 or ncb:C0V82_02570

9. 5-Formyltetrahydrofolate:L-glutamate N-formiminotransferase, EC 2.1.2.5
   L-Glutamate + 5-Formyltetrahydrofolate => H+ + Tetrahydrofolate + N-Formyl-L-glutamate  (cytosol)
   Genes: abat:CFX1CAM_0661

10. 10-Formyltetrahydrofolate:L-methionyl-tRNA N-formyltransferase, EC 2.1.2.9
   10-Formyltetrahydrofolate + L-Methionyl-tRNA <=> Tetrahydrofolate + N-Formylmethionyl-tRNA + H+  (cytosol)
   Genes: tmr:Tmar_0918 or azm:DM194_09260 or exm:U719_10860

11. Formate--Tetrahydrofolate Ligase, EC 6.3.4.3
   ATP + Formate + Tetrahydrofolate <=> ADP + Phosphate + 10-Formyltetrahydrofolate  (cytosol)
   Genes: htq:FRZ44_30240